One subsystem of AGORA2 Escherichia coli 53638, a genome-scale metabolic model of Escherichia coli 53638, version 2.01: 4 reactions and 6 genes.

reaction | equation | compartment | EC | gene rule | PMID
Diphosphomevalonate Decarboxylase, Cytosol | (R)-5-Diphosphomevalonate + ATP → ADP + CO2 + Isopentenyl diphosphate + phosphate | cytosol | - | WP_000137657.1 | -
Isopentenyl-Diphosphate D-Isomerase | Isopentenyl diphosphate ⇌ Dimethylallyl diphosphate | cytosol | 5.3.3.2 | EC53638_RS15065 or WP_001192790.1 | -
(2E,6E)-farnesyl-diphosphate diphosphate-lyase(alpha-farnesene-forming) | Farnesyl diphosphate ⇌ alpha-Farnesene + Diphosphate | cytosol | - | WP_001297933.1 or EC53638_RS18095 | -
Mevalonate Kinase (ATP) Cytosol | ATP + (R)-mevalonate → (R)-5-phosphonatomevalonate(3-) + ADP + H+ | cytosol | - | WP_001219309.1 | -

Genes: WP_000137657.1, WP_001297933.1, EC53638_RS18095, EC53638_RS15065, WP_001192790.1, WP_001219309.1

Subsystem: Squalene and cholesterol synthesis